GCA_900447045.1 (dienerlab/2026_strain_course): (R)- and (S)-3-hydroxybutanoate biosynthesis (engineered)
Organism: an organism or community that the file does not name
48 reactions and 3 genes.

reaction | equation | compartment | EC | gene rule | PMID
rxn00598_c0: Succinyl-CoA:acetyl-CoA C-acyltransferase | CoA + 3-Oxoadipyl-CoA -> Acetyl-CoA + Succinyl-CoA | cytosol | 2.3.1.16, 2.3.1.9 | UAWH01000005_1_239 | -
rxn00178_c0: Acetyl-CoA:acetyl-CoA C-acetyltransferase | 2 Acetyl-CoA <-> CoA + Acetoacetyl-CoA | cytosol | 2.3.1.16, 2.3.1.9 | UAWH01000005_1_239 | -
rxn01451_c0: (S)-3-Hydroxybutanoyl-CoA:NAD+ oxidoreductase | NAD + (S)-3-Hydroxybutyryl-CoA <-> H+ + NADH + Acetoacetyl-CoA | cytosol | 1.1.1.35 | UAWH01000014_1_138 | -
rxn01453_c0: (R)-3-Hydroxybutanoyl-CoA:NADP+ oxidoreductase | H+ + NADPH + Acetoacetyl-CoA -> NADP + (R)-3-Hydroxybutanoyl-CoA | cytosol | 1.1.1.36 | UAWH01000014_1_149 | -
rxn03861_c0: (S)-3-Hydroxybutanoyl-CoA:NADP+ oxidoreductase | 2 H+ + NADPH + Acetoacetyl-CoA -> NADP + 3-Hydroxybutanoyl-CoA | cytosol | 1.1.1.157 | UAWH01000014_1_138 or UAWH01000014_1_149 | -
rxn11381_c0: 3_Hydroxybutyryl_CoA_reductase | NAD + M_3_Hydroxybutyryl_CoA <-> 2 H+ + NADH + Acetoacetyl-CoA | cytosol | 1.1.1.36 | UAWH01000014_1_149 | -
rxn00676_c0: acetyl-CoA:propanoyl-CoA 2-C-acetyltransferase | Acetyl-CoA + Propionyl-CoA <-> CoA + 2-Methylacetoacetyl-CoA | cytosol | 2.3.1.16, 2.3.1.9 | UAWH01000005_1_239 | -
rxn00874_c0: butanoyl-CoA:acetyl-CoA C-butanoyltransferase | Acetyl-CoA + Butyryl-CoA <-> CoA + 3-Oxohexanoyl-CoA | cytosol | 2.3.1.16, 2.3.1.9 | UAWH01000005_1_239 | -
rxn03249_c0: (S)-Hydroxyhexanoyl-CoA:NAD+ oxidoreductase | NAD + (S)-Hydroxyhexanoyl-CoA <-> H+ + NADH + 3-Oxohexanoyl-CoA | cytosol | 1.1.1.35 | UAWH01000014_1_138 | -
rxn12770_c0: (3R)-3-Hydroxyacyl-CoA:NADP+ oxidoreductase | H+ + NADPH + 3-Oxohexanoyl-CoA <-> NADP + (R)-Hydroxyhexanoyl-CoA | cytosol | 1.1.1.36 | UAWH01000014_1_149 | -
rxn02680_c0: Octanoyl-CoA:acetyl-CoA C-acyltransferase | Acetyl-CoA + Octanoyl-CoA <-> CoA + 3-Oxodecanoyl-CoA | cytosol | 2.3.1.16, 2.3.1.9 | UAWH01000005_1_239 | -
rxn03244_c0: (S)-Hydroxydecanoyl-CoA:NAD+ oxidoreductase | NAD + (S)-Hydroxydecanoyl-CoA <-> H+ + NADH + 3-Oxodecanoyl-CoA | cytosol | 1.1.1.35 | UAWH01000014_1_138 | -
rxn12767_c0: (3R)-3-Hydroxyacyl-CoA:NADP+ oxidoreductase | H+ + NADPH + 3-Oxodecanoyl-CoA <-> NADP + (R)-Hydroxydecanoyl-CoA | cytosol | 1.1.1.36 | UAWH01000014_1_149 | -
rxn02804_c0: myristoyl-CoA:acetylCoA C-myristoyltransferase | Acetyl-CoA + Myristoyl-CoA <-> CoA + 3-Oxopalmitoyl-CoA | cytosol | 2.3.1.16, 2.3.1.9 | UAWH01000005_1_239 | -
rxn03239_c0: (S)-3-Hydroxyhexadecanoyl-CoA:NAD+ oxidoreductase | NAD + (S)-3-Hydroxyhexadecanoyl-CoA <-> H+ + NADH + 3-Oxopalmitoyl-CoA | cytosol | 1.1.1.35 | UAWH01000014_1_138 | -
rxn03243_c0: Decanoyl-CoA:acetyl-CoA C-acyltransferase | Acetyl-CoA + Decanoyl-CoA <-> CoA + 3-Oxododecanoyl-CoA | cytosol | 2.3.1.16, 2.3.1.9 | UAWH01000005_1_239 | -
rxn03242_c0: (S)-3-Hydroxydodecanoyl-CoA:NAD+ oxidoreductase | NAD + (S)-3-Hydroxydodecanoyl-CoA <-> H+ + NADH + 3-Oxododecanoyl-CoA | cytosol | 1.1.1.35 | UAWH01000014_1_138 | -
rxn12768_c0: (R)-Hydroxyacyl-CoA:NADP oxidoreductase | H+ + NADPH + 3-Oxododecanoyl-CoA <-> NADP + (R)-3-Hydroxydodecanoyl-CoA | cytosol | 1.1.1.36 | UAWH01000014_1_149 | -
rxn03248_c0: Hexanoyl-CoA:acetyl-CoA C-acyltransferase | Acetyl-CoA + Hexanoyl-CoA <-> CoA + 3-Oxooctanoyl-CoA | cytosol | 2.3.1.16, 2.3.1.9 | UAWH01000005_1_239 | -
rxn03246_c0: (S)-Hydroxyoctanoyl-CoA:NAD+ oxidoreductase | NAD + (S)-Hydroxyoctanoyl-CoA <-> H+ + NADH + 3-Oxooctanoyl-CoA | cytosol | 1.1.1.35 | UAWH01000014_1_138 | -
rxn12771_c0: (3R)-3-Hydroxyacyl-CoA:NADP+ oxidoreductase | H+ + NADPH + 3-Oxooctanoyl-CoA <-> NADP + (R)-Hydroxyoctanoyl-CoA | cytosol | 1.1.1.36 | UAWH01000014_1_149 | -
rxn03796_c0: rxn03796 | CoA + Benzoyl acetyl-CoA <-> H+ + Acetyl-CoA + Benzoyl-CoA | cytosol | 2.3.1.16, 2.3.1.9 | UAWH01000005_1_239 | -
rxn05831_c0: Acyl-CoA:acetyl-CoA C-acyltransferase | Acetyl-CoA + Acyl-CoA <-> CoA + 3-Oxoacyl-CoA | cytosol | 2.3.1.16, 2.3.1.9 | UAWH01000005_1_239 | -
rxn06037_c0: (3S)-3-Hydroxyacyl-CoA:NAD+ oxidoreductase | NAD + (S)-3-Hydroxyacyl-CoA <-> H+ + NADH + 3-Oxoacyl-CoA | cytosol | 1.1.1.35 | UAWH01000014_1_138 | -
rxn06038_c0: (3R)-3-Hydroxyacyl-CoA:NADP+ oxidoreductase | NADP + (R)-3-Hydroxyacyl-CoA <-> H+ + NADPH + 3-Oxoacyl-CoA | cytosol | 1.1.1.36 | - | -
rxn06510_c0: Lauroyl-CoA:acetyl-CoA C-acyltransferase | Acetyl-CoA + Lauroyl-CoA <-> CoA + 3-Oxotetradecanoyl-CoA | cytosol | 2.3.1.16, 2.3.1.9 | UAWH01000005_1_239 | -
rxn06777_c0: (S)-3-Hydroxytetradecanoyl-CoA:NAD+ oxidoreductase | H+ + NADH + 3-Oxotetradecanoyl-CoA -> NAD + (S)-3-Hydroxytetradecanoyl-CoA | cytosol | 1.1.1.35 | UAWH01000014_1_138 | -
rxn12769_c0: (3R)-3-Hydroxyacyl-CoA:NADP+ oxidoreductase | H+ + NADPH + 3-Oxotetradecanoyl-CoA <-> NADP + (R)-3-hydroxytetradecanoyl-coa | cytosol | 1.1.1.36 | UAWH01000014_1_149 | -
rxn07681_c0: rxn07681 | Acetyl-CoA + OPC6-CoA <-> CoA + 3-Oxo-OPC8-CoA | cytosol | 2.3.1.16, 2.3.1.9 | UAWH01000005_1_239 | -
rxn07680_c0: rxn07680 | NAD + 3-Hydroxy-OPC8-CoA <-> H+ + NADH + 3-Oxo-OPC8-CoA | cytosol | 1.1.1.35 | UAWH01000014_1_138 | -
rxn07685_c0: rxn07685 | Acetyl-CoA + OPC4-CoA <-> CoA + 3-Oxo-OPC6-CoA | cytosol | 2.3.1.16, 2.3.1.9 | UAWH01000005_1_239 | -
rxn07684_c0: rxn07684 | NAD + 3-Hydroxy-OPC6-CoA <-> H+ + NADH + 3-Oxo-OPC6-CoA | cytosol | 1.1.1.35 | UAWH01000014_1_138 | -
rxn07689_c0: rxn07689 | Acetyl-CoA + (+)-7-Isojasmonic acid CoA <-> CoA + 3-Oxo-OPC4-CoA | cytosol | 2.3.1.16, 2.3.1.9 | UAWH01000005_1_239 | -
rxn07688_c0: rxn07688 | NAD + 3-Hydroxy-OPC4-CoA <-> H+ + NADH + 3-Oxo-OPC4-CoA | cytosol | 1.1.1.35 | UAWH01000014_1_138 | -
rxn07727_c0: rxn07727 | Acetyl-CoA + (4Z,7Z,10Z,13Z,16Z,19Z)-Docosahexaenoyl-CoA <-> CoA + (6Z,9Z,12Z,15Z,18Z,21Z)-3-Oxotetracosahexa-6,9,12,15,18,21-enoyl-CoA | cytosol | 2.3.1.16, 2.3.1.9 | UAWH01000005_1_239 | -
rxn07743_c0: rxn07743 | Acetyl-CoA + (4Z,7Z,10Z,13Z,16Z)-Docosapentaenoyl-CoA <-> CoA + (6Z,9Z,12Z,15Z,18Z)-3-Oxotetracosapenta-6,9,12,15,18-enoyl-CoA | cytosol | 2.3.1.16, 2.3.1.9 | UAWH01000005_1_239 | -
rxn07880_c0: 7-methyl-3-oxo-6-octenoyl-CoA:acetyl-CoA C-acyltransferase | CoA + 7-Methyl-3-oxo-6-octenoyl-CoA <-> Acetyl-CoA + 5-Methylhex-4-enoyl-CoA | cytosol | 2.3.1.16, 2.3.1.9 | UAWH01000005_1_239 | -
rxn07884_c0: 3-methylcrotonyl-CoA:acetyl-CoA C-acyltransferase | CoA + 5-Methyl-3-oxo-4-hexenoyl-CoA <-> H+ + Acetyl-CoA + Dimethylacryloyl-CoA | cytosol | 2.3.1.16, 2.3.1.9 | UAWH01000005_1_239 | -
rxn03287_c0: 3alpha,7alpha,24-trihydroxy-5beta-cholestanoyl-CoA:NAD+ oxidoreductase | NAD + 3alpha,7alpha,24-Trihydroxy-5beta-cholestanoyl-CoA <-> H+ + NADH + 3alpha,7alpha-Dihydroxy-5beta-24-oxocholestanoyl-CoA | cytosol | 1.1.1.35 | UAWH01000014_1_138 | -
rxn03288_c0: acetyl-CoA C-acyltransferase, putative / 3-ketoacyl-CoA thiolase, putative | CoA + 3alpha,7alpha-Dihydroxy-5beta-24-oxocholestanoyl-CoA -> Propionyl-CoA + Chenodeoxyglycocholoyl-CoA | cytosol | 2.3.1.16, 2.3.1.9 | UAWH01000005_1_239 | -
rxn03289_c0: 3alpha,7alpha,12alpha,24-tetrahydroxy-5beta-cholestanoyl-CoA:NAD+ oxidoreductase | NAD + 3alpha,7alpha,12alpha,24-Tetrahydroxy-5beta-cholestanoyl-CoA <-> H+ + NADH + 3alpha,7alpha,12alpha-Trihydroxy-5beta-24-oxocholestanoyl-CoA | cytosol | 1.1.1.35 | UAWH01000014_1_138 | -
rxn15495_c0: 3alpha,7alpha,12alpha,24-tetrahydroxy-5beta-cholestanoyl-CoA:NAD+ oxidoreductase | NAD + (24R,25R)-3alpha,7alpha,12alpha,24-Tetrahydroxy-5beta-cholestan-26- oyl-CoA <-> H+ + NADH + 3alpha,7alpha,12alpha-Trihydroxy-5beta-24-oxocholestanoyl-CoA | cytosol | 1.1.1.35 | UAWH01000014_1_138 | -
rxn03860_c0: (3S)-3-Hydroxyacyl-CoA:NAD+ oxidoreductase | NAD + (Hydroxymethylphenyl)succinyl-CoA <-> H+ + NADH + Benzoylsuccinyl-CoA | cytosol | 1.1.1.35 | UAWH01000014_1_138 | -
rxn04750_c0: (S)-3-hydroxyacyl-CoA:NAD+ oxidoreductase | H+ + NADH + 3-Oxoadipyl-CoA -> NAD + (3S)-3-Hydroxyadipyl-CoA | cytosol | 1.1.1.35 | UAWH01000014_1_138 | -
rxn07883_c0: 3-hydroxy-5-methylhex-4-enoyl-CoA:NAD+ oxidoreductase | NAD + 3-Hydroxy-5-methylhex-4-enoyl-CoA <-> H+ + NADH + 5-Methyl-3-oxo-4-hexenoyl-CoA | cytosol | 1.1.1.35 | UAWH01000014_1_138 | -
rxn08700_c0: 3-hydroxyacyl-CoA dehydrogenase (3-oxooctadecanoyl-CoA) | NAD + (S)-3-Hydroxyoctadecanoyl-CoA -> H+ + NADH + 3-Oxostearoyl-CoA | cytosol | 1.1.1.35 | UAWH01000014_1_138 | -
rxn08767_c0: 3-ketoacyl-CoA thiolase | CoA + 3-Oxostearoyl-CoA -> H+ + Acetyl-CoA + Palmitoyl-CoA | cytosol | 2.3.1.16, 2.3.1.9 | UAWH01000005_1_239 | -
rxn15510_c0: 3-Hydroxy-2-methylpropanoate:NAD+ oxidoreductase | NAD + (2R)-3-hydroxy-2-methylpropanoate <-> H+ + NADH + (2S)-2-methyl-3-oxopropanoate | cytosol | 1.1.1.35 | UAWH01000014_1_138 | -